Lysine metabolism in Escherichia coli P0304777 13
Subsystem of AGORA2 Escherichia coli P0304777 13, a genome-scale metabolic model of Escherichia coli P0304777 13, version 2.01. It holds 15 reactions and 12 genes.

reaction | equation | compartment | EC | gene rule | PMID
4-hydroxy-tetrahydrodipicolinate synthase | L-Aspartate 4-semialdehyde + Pyruvate ⇌ 4-hydroxy-tetrahydrodipicolinate + H2O + H+ | cytosol | - | 1116174.3.2629.peg | -
4-hydroxy-tetrahydrodipicolinate reductase | 4-hydroxy-tetrahydrodipicolinate + H+ + NADH ⇌ H2O + NAD+ + 2,3,4,5-Tetrahydrodipicolinate | cytosol | - | 1116174.3.25.peg | -
tetrahydrodipicolinate succinylase | H2O + Succinyl-CoA + 2,3,4,5-Tetrahydrodipicolinate → CoA + N-Succinyl-2-L-amino-6-oxoheptanedioate | cytosol | 2.3.1.117 | 1116174.3.174.peg | -
succinyldiaminopimelate transaminase | 2-Oxoglutarate + N-Succinyl-LL-2,6-diaminoheptanedioate ⇌ L-glutamate + N-Succinyl-2-L-amino-6-oxoheptanedioate | cytosol | 2.6.1.17 | 1116174.3.3566_8.peg | -
5-aminopentanoate:2-oxoglutarate aminotransferase | 5-Aminopentanoate + 2-Oxoglutarate ⇌ L-glutamate + 5-Oxopentanoate | cytosol | 2.6.1.48 | - | -
glutarate-semialdehyde:NAD+ oxidoreductase | H2O + NAD+ + 5-Oxopentanoate ⇌ Glutarate + 2 H+ + NADH | cytosol | 1.2.1.20 | - | -
glutaryl-CoA synthetase | ATP + CoA + Glutarate → ADP + glutaryl-CoA(5-) + phosphate | cytosol | 6.2.1.6 | - | -
N-acetyl-L,L-diaminopimelate deacetylase | H2O + N6-Acetyl-LL-2,6-diaminoheptanedioate ⇌ LL-2,6-Diaminoheptanedioate + Acetate | cytosol | 3.5.1.47 | 1116174.3.4072_17.peg | -
diaminopimelate epimerase | LL-2,6-Diaminoheptanedioate ⇌ meso-2,6-Diaminoheptanedioate | cytosol | 5.1.1.7 | ECP030477713_RS20605 | -
diaminopimelate decarboxylase | meso-2,6-Diaminoheptanedioate + H+ → CO2 + L-lysine | cytosol | 4.1.1.20 | 1116174.3.2322_21.peg | -
Lysine 2,3-aminomutase (EC 5.4.3.2) | L-lysine ⇌ (3S)-3,6-Diaminohexanoate | cytosol | 5.4.3.2 | ECP030477713_RS22385 or ECP030477713_RS28955 | -
lysine decarboxylase | H+ + L-lysine → 1,5-Diaminopentane + CO2 | cytosol | 4.1.1.18 | ECP030477713_RS22290 or ECP030477713_RS00940 | -
Cadaverine aminotranferase | 1,5-Diaminopentane + 2-Oxoglutarate → L-glutamate + H2O + H+ + Piperideine | cytosol | - | - | -
Piperideine dehydrogenase | 2 H2O + NAD+ + Piperideine → 5-Aminopentanoate + H+ + NADH | cytosol | 1.5.1 | - | -
succinyl-diaminopimelate desuccinylase | H2O + N-Succinyl-LL-2,6-diaminoheptanedioate → LL-2,6-Diaminoheptanedioate + Succinate | cytosol | 3.5.1.18 | 1116174.3.2620.peg | -